1232444.0 (lanl/friendlyNets), a genome-scale metabolic model of Clostridiales bacterium VE202-15: subsystems with one or two reactions
The model file names no subsystems; reactions are grouped by the subsystem or pathway that their identifiers have in BiGG, VMH, KEGG or MetaCyc, so a group may be only a fragment of its pathway.

Glyoxylate and dicarboxylate metabolism
1. (3R)-3-Hydroxybutanoyl-CoA hydro-lyase (rxn02168_c0), EC 4.2.1.55
   (R)-3-Hydroxybutanoyl-CoA <=> Crotonyl-CoA + H2O  (cytosol)
   Genes: MCX7950773.1
2. Formate:NAD+ oxidoreductase (rxn00371_c0), EC 1.17.1.9, 1.2.1.2
   NAD + Formate => NADH + CO2  (cytosol)
   Genes: MCX7950503.1 or MCX7951889.1

S-adenosyl-L-methionine cycle I
1. S-ribosylhomocysteine lyase (rxn05958_c0), EC 4.4.1.21
   S-Ribosylhomocysteine => Homocysteine + 4-5-dihydroxy-2-3-pentanedione  (cytosol)
   Genes: MCX7950393.1

(aminomethyl)phosphonate degradation
1. diphosphate phosphohydrolase (rxn00001_c0), EC 3.6.1.1
   H2O + PPi => 2 Phosphate + H+  (cytosol)
   Genes: MCX7951977.1

Taurine and hypotaurine metabolism
1. ATP:acetate phosphotransferase (rxn00225_c0), EC 2.7.2.1, 2.7.2.15
   ATP + Acetate <=> Acetylphosphate + ADP  (cytosol)
   Genes: MCX7951741.1 or MCX7950869.1
2. acetyl-CoA:phosphate acetyltransferase (rxn00173_c0), EC 2.3.1.8
   Phosphate + Acetyl-CoA <=> CoA + Acetylphosphate  (cytosol)
   Genes: MCX7951740.1

Phenylalanine metabolism
1. acetaldehyde:NAD+ oxidoreductase (CoA-acetylating) (rxn00171_c0), EC 1.2.1.10
   Acetaldehyde + NAD + CoA <=> NADH + Acetyl-CoA + H+  (cytosol)
   Genes: MCX7951490.1 or MCX7950386.1 or MCX7951490.1 or MCX7950513.1 or MCX7950406.1
2. L-Phenylalanine:2-oxoglutarate aminotransferase (rxn00493_c0), EC 2.6.1.1, 2.6.1.5, 2.6.1.57
   2-Oxoglutarate + L-Phenylalanine <=> Phenylpyruvate + L-Glutamate  (cytosol)
   Genes: MCX7951822.1 or MCX7951776.1 or MCX7951866.1

Fatty Acid Degradation
1. Acetyl-CoA:acetyl-CoA C-acetyltransferase (rxn00178_c0), EC 2.3.1.9
   2 Acetyl-CoA <=> Acetoacetyl-CoA + CoA  (cytosol)
   Genes: MCX7951432.1 or MCX7951458.1 or MCX7951458.1

L-lysine biosynthesis I
1. L-Aspartate-4-semialdehyde hydro-lyase (adding pyruvate and cyclizing) (rxn01644_c0), EC 4.2.1.52
   L-Aspartate4-semialdehyde + Pyruvate => Dihydrodipicolinate + 2 H2O + H+  (cytosol)
   Genes: MCX7952000.1

citrate lyase activation
1. ATP:3'-dephospho-CoA 5-triphosphoribosyltransferase (rxn09320_c0), EC 2.4.2.52, 2.7.8.25
   Dephospho-CoA + ATP => Adenine + 2'-(5''-triphosphoribosyl)-3'-dephospho-CoA  (cytosol)
   Genes: MCX7951581.1

Riboflavin metabolism
1. ATP:riboflavin 5'-phosphotransferase (rxn00392_c0), EC 2.7.1.26
   Riboflavin + ATP => FMN + ADP + H+  (cytosol)
   Genes: MCX7951796.1
2. ATP:FMN adenylyltransferase (rxn00122_c0), EC 2.7.7.2
   ATP + FMN => PPi + FAD  (cytosol)
   Genes: MCX7951796.1

Carbon fixation in photosynthetic organisms
1. Sedoheptulose 1,7-bisphosphate D-glyceraldehyde-3-phosphate-lyase (rxn01334_c0), EC 4.1.2.-, 4.1.2.13
   Sedoheptulose 1,7-bisphosphate <=> D-Erythrose4-phosphate + Glycerone-phosphate  (cytosol)
   Genes: MCX7951471.1

Phenylalanine, tyrosine and tryptophan biosynthesis
1. Chorismate pyruvatemutase (rxn01256_c0), EC 5.4.99.5
   Chorismate => Prephenate  (cytosol)
   Genes: MCX7951981.1

Butanoate metabolism
1. Butanoyl-CoA:acetate CoA-transferase (rxn00875_c0), EC 2.8.3.8
   Butyryl-CoA + Acetate <=> Butyrate + Acetyl-CoA  (cytosol)
   Genes: MCX7950575.1 or MCX7950574.1
2. butanoyl-CoA:phosphate butanoyltransferase (rxn00871_c0), EC 2.3.1.19
   Phosphate + Butyryl-CoA <=> Butanoylphosphate + CoA  (cytosol)
   Genes: MCX7950619.1

Nitrogen metabolism
1. ammonia:NAD+ oxidoreductase (rxn00109_c0), EC 1.7.1.10, 1.7.99.1
   H2O + NAD + NH3 <=> Hydroxylamine + NADH + 2 H+  (cytosol)
   Genes: MCX7951892.1 or MCX7951376.1 or MCX7950864.1
2. carbamate hydro-lyase (rxn05064_c0), EC 3.5.1.110, 4.2.1.104
   Carbamate + 2 H+ => CO2 + NH3  (cytosol)

Vitamin B6 metabolism
1. Pyridoxal 5-phosphate synthase (rxn05144_c0)
   L-Glutamine + Glyceraldehyde3-phosphate + D-Ribulose5-phosphate => 3 H2O + Phosphate + Pyridoxal phosphate + L-Glutamate + H+  (cytosol)
   Genes: MCX7951255.1 or MCX7951256.1
2. pyridoxal-5'-phosphate phosphohydrolase (rxn00123_c0), EC 3.1.3.74
   Pyridoxal phosphate + H2O => Pyridoxal + Phosphate  (cytosol)
   Genes: MCX7950754.1

Lysine degradation
1. Butanoyl-CoA:acetoacetate CoA-transferase (rxn00994_c0), EC 2.8.3.9
   Acetoacetate + Butyryl-CoA <=> Butyrate + Acetoacetyl-CoA  (cytosol)
   Genes: MCX7950575.1 or MCX7950574.1
2. 6-Amino-2-oxohexanoate cyclation (rxn02916_c0)
   2-Oxo-6-aminocaproate => delta1-Piperideine-2-carboxylate + H2O + H+  (cytosol)

Fatty acid biosynthesis
1. Malonyl-CoA:[acyl-carrier-protein] S-malonyltransferase (rxn05465_c0), EC 2.3.1.39, 2.3.1.85, 2.3.1.86
   Malonyl-CoA + H+ + ACP <=> Malonyl-acyl-carrierprotein- + CoA  (cytosol)
   Genes: MCX7950873.1
2. acetyl-CoA:[acyl-carrier-protein] S-acetyltransferase (rxn05349_c0), EC 2.3.1.179, 2.3.1.180, 2.3.1.38
   Acetyl-CoA + ACP <=> Acetyl-ACP + CoA  (cytosol)
   Genes: MCX7950873.1

Glutathione metabolism
1. L-cysteinylglycine dipeptidase (rxn00650_c0), EC 3.4.11.1, 3.4.11.2, 3.4.11.23
   H2O + Cys-Gly <=> Glycine + L-Cysteine  (cytosol)
   Genes: MCX7950745.1 or MCX7950745.1 or MCX7951162.1 or MCX7950347.1

ATP biosynthesis
1. F(1)-ATPase (rxn08173_c0), EC 3.6.3.14, 7.1.2.2
   ADP [cytosol] + Phosphate [cytosol] + 4 H+ [extracellular space] <=> H2O [cytosol] + ATP [cytosol] + 3 H+ [cytosol]
   Genes: MCX7951460.1 or MCX7951461.1 or (MCX7951466.1 and MCX7951465.1 and MCX7951464.1)
2. coupling factors (F0, F1 and CF1) (rxn10042_c0), EC 3.6.3.14, 7.1.2.2
   ADP [cytosol] + Phosphate [cytosol] + 4 H+ [extracellular space] => H2O [cytosol] + ATP [cytosol] + 3 H+ [cytosol]

adenosylcobalamin biosynthesis II (aerobic)
1. S-adenosyl-L-methionine:uroporphyrinogen-III C-methyltransferase (rxn05005_c0), EC 2.1.1.107
   S-Adenosyl-L-methionine + UroporphyrinogenIII <=> Precorrin 1 + S-Adenosyl-homocysteine + H+  (cytosol)
   Genes: MCX7951650.1
2. S-adenosyl-L-methionine:precorrin-1 C-methyltransferase (rxn05006_c0), EC 2.1.1.107
   S-Adenosyl-L-methionine + Precorrin 1 <=> S-Adenosyl-homocysteine + Precorrin 2  (cytosol)
   Genes: MCX7951650.1

aerobic respiration I (cytochrome c)
1. dihydronicotinamide adenine dinucleotide-coenzyme Q reductase (rxn08975_c0), EC 1.6.5.2, 1.6.5.3, 1.6.5.9
   NADH + H+ + Ubiquinone-8 => NAD + Ubiquinol-8  (cytosol)
   Genes: MCX7951239.1
2. fumarate reductase complex (i.e. FRD, involved in anaerobic respiration, repressed in aerobic respiration) (rxn09272_c0), EC 1.3.5.1, 1.3.99.1
   Succinate + Ubiquinone-8 <=> Fumarate + Ubiquinol-8  (cytosol)
   Genes: MCX7950354.1

Synthesis and degradation of ketone bodies
1. succinyl-CoA:acetoacetate CoA-transferase (rxn00290_c0), EC 2.8.3.5
   Succinyl-CoA + Acetoacetate <=> Succinate + Acetoacetyl-CoA  (cytosol)
   Genes: MCX7950574.1 and MCX7950575.1
2. acetyl-CoA:acetoacetyl-CoA C-acetyltransferase (thioester-hydrolysing, carboxymethyl-forming) (rxn01454_c0), EC 2.3.3.10, 4.1.3.5
   H2O + Acetyl-CoA + Acetoacetyl-CoA => HMG-CoA + CoA + H+  (cytosol)

vancomycin resistance I
1. D-Ala-D-Ala dipeptidase (rxn07466_c0), EC 3.4.13.22, 3.4.17.14
   Ala-Ala + H2O <=> 2 D-Alanine  (cytosol)
   Genes: MCX7951392.1

Sulfur metabolism
1. adenosine 3',5'-bisphosphate,sulfite:oxidized-thioredoxin oxidoreductase (3'-phosphoadenosine-5'-phosphosulfate -forming) (rxn05239_c0), EC 1.8.4.8
   3-phosphoadenylylsulfate + trdrd => Adenosine 3-5-bisphosphate + H+ + Sulfite + trdox  (cytosol)
   Genes: MCX7951848.1

enterobacterial common antigen biosynthesis
1. UDP-N-acetyl-D-glucosamine:undecaprenyl-phosphate N-acetyl-D-glucosamine phosphotransferase (rxn08040_c0), EC 2.7.8.33
   Undecaprenylphosphate + UDP-N-acetylglucosamine <=> Undecaprenyl diphospho N-acetyl-glucosamine + UMP  (cytosol)
   Genes: MCX7951456.1

Selenocompound metabolism
1. ATP:selenide, water phosphotransferase (rxn02569_c0), EC 2.7.9.3
   Selenide + H2O + ATP => Selenophosphate + Phosphate + AMP + 2 H+  (cytosol)
   Genes: MCX7950702.1

Glycerolipid metabolism
1. ATP:glycerol 3-phosphotransferase (rxn00615_c0), EC 2.7.1.30
   Glycerol + ATP => ADP + H+ + Glycerol-3-phosphate  (cytosol)
   Genes: MCX7951506.1
2. Glycerol:NAD+ oxidoreductase (rxn00763_c0), EC 1.1.1.-, 1.1.1.1, 1.1.1.21
   NAD + Glycerol <=> NADH + H+ + D-Glyceraldehyde  (cytosol)
   Genes: MCX7950386.1 or MCX7951490.1 or MCX7950513.1 or MCX7950406.1

D-Alanine metabolism
1. D-AlanineD-Alanine ligase (ADP-forming) (rxn00851_c0), EC 6.3.2.4
   ATP + 2 D-Alanine => ADP + Phosphate + H+ + Ala-Ala  (cytosol)
   Genes: MCX7951865.1

Carbon fixation pathways in prokaryotes
1. Succinate:(acceptor) oxidoreductase (rxn00288_c0), EC 1.3.99.1
   FADH2 + Fumarate => FAD + Succinate + H+  (cytosol)
   Genes: MCX7950354.1

D-Glutamine and D-glutamate metabolism
1. glutamate racemase (rxn00193_c0), EC 5.1.1.3
   L-Glutamate <=> D-Glutamate  (cytosol)
   Genes: MCX7951017.1
2. UDP-N-acetylmuramoyl-L-alanine:D-glutamate ligase(ADP-forming) (rxn02008_c0), EC 6.3.2.9
   D-Glutamate + UDP-N-acetylmuramoyl-L-alanine + ATP => UDP-N-acetylmuramoyl-L-alanyl-D-glutamate + ADP + Phosphate + H+  (cytosol)
   Genes: MCX7950995.1

Lipopolysaccharide biosynthesis
1. (R)-3-Hydroxytetradecanoly-[acyl-carrier-protein]:UDP-N-acetyl-glucosamine 3-O-(3-hydroxytetradecanoyl)transferase (rxn06729_c0), EC 2.3.1.129
   HMA + UDP-N-acetylglucosamine + H+ => UDP-3-O-(beta-hydroxymyristoyl)-N-acetylglucosamine + ACP  (cytosol)
   Genes: MCX7950873.1

9-decynoate biosynthesis
1. acyl-[acyl-carrier-protein] synthetase  (n-C10:0) (rxn08021_c0), EC 6.2.1.20
   Decanoate + ATP + ACP => Decanoyl-ACP + PPi + AMP + H+  (cytosol)
   Genes: MCX7950873.1

Tryptophan metabolism
1. Indole-3-acetamide amidohydrolase (rxn02222_c0), EC 3.5.1.4
   Indole-3-acetamide + H2O => Indoleacetate + NH3  (cytosol)
   Genes: MCX7951113.1
2. rxn02989 (rxn02989_c0)
   2-Amino-3-carboxymuconate semialdehyde => H2O + Quinolinate  (cytosol)

sedoheptulose bisphosphate bypass
1. ATP:Sedoheptulose 7-phosphate 1-phosphotransferase (rxn01343_c0), EC 2.7.1.11
   ATP + Sedoheptulose7-phosphate => ADP + H+ + Sedoheptulose 1,7-bisphosphate  (cytosol)
   Genes: MCX7951972.1 or MCX7950939.1

thiamine diphosphate biosynthesis I (E. coli)
1. thiamin phosphate synthase (rxn23043_c0), EC 2.5.1.3
   (2R,5Z)-4-methyl-5-[2-(phosphonatooxy)ethylidene]-2,5-dihydro-1,3-thiazole-2-carboxylate + 2 H+ + 4-Amino-2-methyl-5-diphosphomethylpyrimidine => CO2 + PPi + Thiamine phosphate  (cytosol)
   Genes: MCX7950711.1

molybdenum cofactor biosynthesis
1. rxn45425_c0, EC 4.1.99.22
   A(H2) + S-Adenosyl-L-methionine + GTP <=> 5'-Deoxyadenosine + an oxidized electron carrier + (8S)-3',8-cyclo-7,8-dihydroguanosine 5'-triphosphate + L-Methionine + H+  (cytosol)
   Genes: MCX7950688.1
2. adenylyl-molybdopterin:molybdate molybdate transferase (AMP-forming) (rxn16583_c0), EC 2.10.1.1
   Molybdate + 5'-O-{[({[(5aR,8R,9aR)-2-amino-4-oxo-6-sulfanyl-7-sulfido-3,5,5a,8,9a,10-hexahydro-4H-pyrano[3,2-g]pteridin-8-yl]methoxy}phosphinato)oxy]phosphinato}adenosine + H+ => Mo-molybdopterin + H2O + AMP  (cytosol)
   Genes: MCX7950689.1

bis(guanylyl molybdenum cofactor) biosynthesis
1. rxn41683_c0
   Molybdopterin + H+ + Mo-molybdopterin <=> H2O + bis(molybdenum cofactor)  (cytosol)
   Genes: MCX7950706.1
2. rxn44539_c0, EC 2.7.7.77
   bis(molybdenum cofactor) + 2 GTP <=> bis(guanylyl molybdopterin) cofactor + 2 PPi  (cytosol)
   Genes: MCX7950706.1

guanylyl molybdenum cofactor biosynthesis
1. MobA (rxn26021_c0), EC 2.7.7.77
   GTP + Mo-molybdopterin <=> MGD + PPi  (cytosol)
   Genes: MCX7950706.1

S-methyl-5'-thioadenosine degradation III
1. S-methyl-5'-thioadenosine amidohydrolase (rxn16503_c0), EC 3.5.4.31
   H2O + H+ + 5-Methylthioadenosine => 5'-Deoxy-5'-methylthioinosine + NH3  (cytosol)
   Genes: MCX7951830.1 or MCX7951830.1

bis(tungstenpterin) cofactor biosynthesis
1. tungstate transport via ABC system (periplasm) (rxn09333_c0), EC 7.3.2.g
   tungstate [extracellular space] + H2O [cytosol] + ATP [cytosol] => tungstate [cytosol] + ADP [cytosol] + Phosphate [cytosol] + H+ [cytosol]
   Genes: MCX7951654.1 or MCX7951670.1

glycogen degradation I
1. maltodextrin phosphorylase (rxn26127_c0), EC 2.4.1.1
   Phosphate + Maltotetraose => Glucose-1-phosphate + Amylotriose  (cytosol)
   Genes: MCX7950705.1

L-lysine degradation VII
1. RXN-8243 (rxn24718_c0)
   H2O2 + 2-Oxo-6-aminocaproate => 5-Aminopentanoate + H2O + CO2  (cytosol)

poly(ribitol phosphate) wall teichoic acid biosynthesis I (B. subtilis)
1. UDP-N-acetyl-D-mannosamine:N-acetyl-beta-D-glucosaminyldiphosphoundecaprenol beta-1,4-N-acetylmannosaminyltransferase (rxn03852_c0), EC 2.4.1.187
   UDP-N-acetyl-D-mannosamine + Undecaprenyl diphospho N-acetyl-glucosamine => N-Acetyl-beta-D-mannosaminyl-1,4-N-acetyl-D- glucosaminyldiphosphoundecaprenol + UDP  (cytosol)

glycine betaine biosynthesis IV (from glycine)
1. S-adenosyl-L-methionine:N,N-dimethylglycine N-methyltransferase (rxn05011_c0), EC 2.1.1.-, 2.1.1.157, 2.1.1.161
   S-Adenosyl-homocysteine + H+ + BET => S-Adenosyl-L-methionine + Dimethylglycine  (cytosol)
2. S-adenosyl-L-methionine:sarcosine N-methyltransferase (rxn05010_c0), EC 2.1.1.-, 2.1.1.156, 2.1.1.157
   Dimethylglycine + S-Adenosyl-homocysteine + H+ => Sarcosine + S-Adenosyl-L-methionine  (cytosol)

choline-O-sulfate degradation
1. Choline sulfate sulfohydrolase (rxn00756_c0), EC 3.1.6.6
   H2O + Choline sulfate => Sulfate + H+ + Choline  (cytosol)

rubber biosynthesis
1. Farnesyl diphosphate:Isopentenyl diphosphate farnesyl cistransferase (rxn03843_c0), EC 2.5.1.-
   Isopentenyldiphosphate + Farnesyldiphosphate => trans,trans,cis-Geranylgeranyl diphosphate + PPi + H+  (cytosol)

L-histidine degradation II
1. N-formimidoyl-L-glutamate iminohydrolase (rxn19728_c0), EC 3.5.3.13
   H2O + N-Formimino-L-glutamate => N-formyl-L-glutamate + NH3  (cytosol)
2. beta-citryl-L-glutamate hydrolase (rxn20235_c0), EC 3.5.1.68
   H2O + N-formyl-L-glutamate => L-Glutamate + Formate  (cytosol)

L-methionine biosynthesis I
1. rxn41492_c0
   Dehydroalanine => 2-iminiopropanoate  (cytosol)
2. rxn44493_c0
   H2O + 2-iminiopropanoate => NH3 + Pyruvate  (cytosol)

L-cysteine degradation II
1. rxn47875_c0
   L-Cysteine => H+ + H2S + Dehydroalanine  (cytosol)